837.83 (emmamglass/reconstructor): Fatty Acid Degradation
Organism: Porphyromonas gingivalis
5 reactions and 5 genes.
The model file names no subsystems; reactions are grouped by the subsystem or pathway that their identifiers have in BiGG, VMH, KEGG or MetaCyc, so a group may be only a fragment of its pathway.
The model names genes by KEGG entries, such as pgi:PG_1076. These are probably homologs, not this organism's own genes.

1. Butanoyl-CoA:oxygen 2-oxidoreductase, EC 1.3.3.6, 1.3.8.1, 1.3.99.-
   FAD + Butyryl-CoA ⇌ Crotonyl-CoA + FADH2  (cytosol)
   Genes: pgi:PG_1076 or ctc:CTC_01387 or lbj:LBJ_1648 or fnu:FN1424

2. Probable Enoyl-Coa Hydratase/Isomerase, EC 4.2.1.-, 4.2.1.17, 4.2.1.55
   H2O + Crotonyl-CoA ⇌ (S)-3-Hydroxybutyryl-CoA  (cytosol)
   Genes: pgi:PG_1079

3. Lauroyl-CoA:(acceptor) 2,3-oxidoreductase, EC 1.3.3.6, 1.3.99.-, 1.3.99.13
   (2E)-Dodecenoyl-CoA + FADH2 → Lauroyl-CoA + FAD  (cytosol)
   Genes: lbj:LBJ_1648

4. Octanoyl-CoA:oxygen 2-oxidoreductase, EC 1.3.3.6, 1.3.99.-, 1.3.99.13
   (2E)-Octenoyl-CoA + FADH2 → Octanoyl-CoA + FAD  (cytosol)
   Genes: lbj:LBJ_1648

5. Decanoyl-CoA:(acceptor) 2,3-oxidoreductase, EC 1.3.3.6, 1.3.99.-, 1.3.99.13
   (2E)-Decenoyl-CoA + FADH2 → Decanoyl-CoA + FAD  (cytosol)
   Genes: lbj:LBJ_1648

Genes: pgi:PG_1076, ctc:CTC_01387, lbj:LBJ_1648, fnu:FN1424, pgi:PG_1079